GintestinalisAssemblageBGS (maureencarey/paradigm): Anaplerotic Reactions
Organism: an organism or community that the file does not name
4 reactions and 4 genes.
The model file names no subsystems; reactions are grouped by the subsystem or pathway that their identifiers have in BiGG, VMH, KEGG or MetaCyc, so a group may be only a fragment of its pathway.

- L-Malate + NAD+ => CO2 + NADH + Pyruvate in the cytosol. Malic enzyme (NAD) (EC 1.1.1.39, 1.1.1.38), encoded by GL50581_4231-t26_1-p1. Rhea 12655, 12653; KEGG R00214; MetaNetX MNXR101446.
- ATP + Oxaloacetate => ADP + CO2 + Phosphoenolpyruvate in the cytosol. Phosphoenolpyruvate carboxykinase (EC 4.1.1.49), encoded by GL50581_2131-t26_1-p1. Rhea 18620, 18619; KEGG R00341; MetaNetX MNXR103099.
- H2O + Inorganic triphosphate => H+ + Phosphate + Diphosphate in the cytosol. Inorganic triphosphatase (EC 3.6.1.25), encoded by GL50581_4352-t26_1-p1. Rhea 14159, 14160; KEGG R00138; MetaNetX MNXR103069.
- H2O + Diphosphate => H+ + 2 Phosphate in the cytosol. Inorganic diphosphatase (EC 3.6.1.1), encoded by GL50581_4352-t26_1-p1 or GL50581_4366-t26_1-p1. Rhea 24576, 24579; KEGG R00004; MetaNetX MNXR100808.

Genes: GL50581_4231-t26_1-p1, GL50581_2131-t26_1-p1, GL50581_4352-t26_1-p1, GL50581_4366-t26_1-p1